Galactose metabolism in Paenibacillus ihumii AT5
Subsystem of EMBL GEMs Paenibacillus ihumii AT5, a genome-scale metabolic model of Paenibacillus ihumii AT5. It holds 6 reactions and 4 genes.
The model file names no subsystems; reactions are grouped by the subsystem or pathway that their identifiers have in BiGG, VMH, KEGG or MetaCyc, so a group may be only a fragment of its pathway.

1. 6-phospho-beta-galactosidase
   H2O + Lactose-6-phosphate -> D-Glucose + D-Galactose 6-phosphate  (cytosol)
   Genes: WP_055105763.1

2. Galactose-6-phosphate isomerase
   D-Galactose 6-phosphate <-> D-Tagatose 6-phosphate  (cytosol)

3. Galactose 1 phosphate uridylyltransferase, EC 2.7.7.64
   Alpha-D-Galactose 1-phosphate + H+ + UTP <-> Diphosphate + UDPgalactose  (cytosol)
   Genes: WP_055105184.1

4. Raffinose galactohydrolase, EC 3.2.1.22
   H2O + Raffinose -> D-Galactose + Sucrose  (cytosol)
   Genes: WP_055108534.1

5. Beta-glucuronidase (tryptophanyl)
   H2O + Tryptophanyl-beta-D-glucuronide -> D-Glucuronate + H+ + L-Tryptophan  (cytosol)
   Genes: WP_055110171.1

6. Glucuronosyltransferase (tryptophanyl)
   L-Tryptophan + UDP-D-glucuronate <-> UDP + Tryptophanyl-beta-D-glucuronide  (cytosol)